One subsystem of Path2Models BMID000000142686, a genome-scale metabolic model of Chlamydia trachomatis L2b/Ams5: 1 reaction and 1 gene.
The model assigns no subsystems; reactions are grouped by the KEGG pathway of their KEGG reaction, so a group may be only a fragment of its pathway. Arrows are two-way because the pipeline did not curate directions.

1. Toluene,NADPH:oxogen oxidoreductase (3-hydroxylating), EC 1.14.13.-
   H2O + 3-phenylphenol + NADP(+) <-> H(+) + dioxygen + NADPH + toluene  (intracellular)
   Genes: L2BAMS5_00625

Subsystem: Toluene degradation